Amino sugar and nucleotide sugar metabolism in Gardnerella vaginalis
Subsystem of 2702.499 (emmamglass/bacterialvaginosis_interactions), a genome-scale metabolic model of Gardnerella vaginalis. It holds 12 reactions and 9 genes.
The model file names no subsystems; reactions are grouped by the subsystem or pathway that their identifiers have in BiGG, VMH, KEGG or MetaCyc, so a group may be only a fragment of its pathway.
The model names genes by KEGG entries, such as pmai:CF386_11325. These are probably homologs, not this organism's own genes.

1. Udp-4-Deoxy-4-Formamido-L-Arabinose:Undecaprenyl-Phosphate 4-Deoxy-4-Formamido-L-Arabinosyltransferase (rxn07476_c), EC 2.4.2.-, 2.7.8.30
   Undecaprenylphosphate + UDP-L-Ara4FN + H+ <=> Undecaprenyl phosphate alpha-L-Ara4FN + UDP  (cytosol)
   Genes: pmai:CF386_11325

2. N-Acetyl-D-glucosamine-6-phosphate amidohydrolase (rxn01484_c), EC 3.5.1.25
   N-Acetyl-D-glucosamine 6-phosphate + H2O <=> Acetate + D-Glucosamine phosphate  (cytosol)
   Genes: gvh:HMPREF9231_0061

3. Phosphoglucosamine Mutase (rxn32450_c), EC 5.4.2.10
   D-Glucosamine phosphate <=> D-Glucosamine1-phosphate  (cytosol)
   Genes: gvg:HMPREF0421_20430

4. Glucosamine-1-Phosphate N-Acetyltransferase (rxn30020_c), EC 2.3.1.157
   Acetyl-CoA + D-Glucosamine1-phosphate => CoA + H+ + N-Acetyl-D-glucosamine1-phosphate  (cytosol)
   Genes: gvh:HMPREF9231_0599

5. Udp-N-Acetylglucosamine Diphosphorylase (rxn30068_c), EC 2.7.7.23
   N-Acetyl-D-glucosamine1-phosphate + UTP <=> PPi + UDP-N-acetylglucosamine  (cytosol)
   Genes: gvh:HMPREF9231_0599

6. Phosphoenolpyruvate:Udp-N-Acetyl-D-Glucosamine 1-Carboxyvinyl-Transferase (rxn00461_c), EC 2.5.1.7
   UDP-N-acetylglucosamine + Phosphoenolpyruvate => UDP-N-acetylglucosamine enolpyruvate + Phosphate  (cytosol)
   Genes: gvh:HMPREF9231_1225

7. UDP-N-acetylmuramate:NADP+ oxidoreductase (rxn02285_c), EC 1.1.1.158, 1.3.1.98
   NADP + UDP-MurNAc <=> NADPH + H+ + UDP-N-acetylglucosamine enolpyruvate  (cytosol)
   Genes: gvh:HMPREF9231_0227

8. UDP-N-acetylmuramate:NADP+ oxidoreductase (rxn02284_c), EC 1.1.1.158, 1.3.1.98
   UDP-MurNAc + NAD <=> NADH + H+ + UDP-N-acetylglucosamine enolpyruvate  (cytosol)
   Genes: gvh:HMPREF9231_0227

9. UDP-N-acetyl-D-glucosamine 2-epimerase (rxn00297_c), EC 5.1.3.14
   UDP-N-acetylglucosamine <=> UDP-N-acetyl-D-mannosamine  (cytosol)

10. D-Glucosamine-6-Phosphate Aminohydrolase (Ketol Isomerizing) (rxn15061_c), EC 3.5.99.6
   H2O + D-Glucosamine phosphate <=> NH3 + 6-O-phosphonato-beta-D-fructofuranose  (cytosol)
   Genes: gvh:HMPREF9231_0060

11. chitobiose N-acetylglucosaminohydrolase (rxn15005_c), EC 3.2.1.52
   Chitobiose + H2O <=> 2 N-Acetyl-beta-D-glucosamine  (cytosol)
   Genes: gdj:Gdia_1396

12. N-Acetyl-D-glucosamine 6-phosphate 2-epimerase (rxn01506_c), EC 5.1.3.9
   N-Acetyl-D-glucosamine 6-phosphate <=> N-Acetylmannosamine 6-phosphate  (cytosol)
   Genes: gvg:HMPREF0421_20175

Genes: gvg:HMPREF0421_20430, pmai:CF386_11325, gvh:HMPREF9231_0061, gvh:HMPREF9231_0060, gvh:HMPREF9231_0599, gvh:HMPREF9231_1225, gdj:Gdia_1396, gvh:HMPREF9231_0227, gvg:HMPREF0421_20175